A KEGG organism pathway
Organism: Acetobacter pasteurianus IFO 3283-22 (Prokaryotes > Bacteria > Alphaproteobacteria > Acetobacter)
Genes are placed on KEGG's reference pathway by orthology. The organism may not use every step.

## Genes
  tolC (APA22_12430): secretion system type I outer membrane protein TolC [K12340]
  APA22_15300: outer membrane efflux protein [K12340]
  hlyD (APA22_24460): multidrug resistance transporter HlyD/EmrA/FusE [K11003]
  APA22_24470: ABC transporter ATP-binding protein [K11004]
  secD (APA22_10580): protein translocase membrane subunit SecD [K12257]
  secF (APA22_10570): protein translocase membrane subunit SecF [K03074]
  secE (APA22_01130): protein translocase subunit SecE [K03073]
  secG (APA22_12260): protein translocase subunit SecG [K03075]
  secY (APA22_09510): protein translocase subunit SecY [K03076]
  yajC (APA22_18340): protein translocase subunit YajC [K03210]
  yidC (APA22_06660): translocase inner membrane component YidC [K03217]
  secA (APA22_26290): protein translocase subunit SecA [K03070; EC 7.4.2.8]
  ftsY (APA22_24640): cell division protein FtsY [K03110]
  secB (APA22_07990): protein translocase subunit SecB [K03071]
  secB-2 (APA22_21760): protein translocase subunit SecB [K03071]
  ffh_srp54 (APA22_17180): signal recognition particle GTPase FFH/SRP54 [K03106; EC 3.6.5.4]
  tatAE (APA22_07330): protein translocase TatA/E [K03116]
  tatB (APA22_21140): Sec-independent protein translocase TatB [K03117]
  tatC (APA22_21130): Sec-independent protein translocase TatC [K03118]

This pathway is Bacterial secretion system - Acetobacter pasteurianus IFO 3283-22.
KEGG pathway apq03070
Class: Environmental Information Processing > Membrane transport
